Purine metabolism in Streptococcus ratti
Subsystem of 1341.5 (emmamglass/ProbioticsAndWomensHealth), a genome-scale metabolic model of Streptococcus ratti. It holds 71 reactions and 73 genes.
The model file names no subsystems; reactions are grouped by the subsystem or pathway that their identifiers have in BiGG, VMH, KEGG or MetaCyc, so a group may be only a fragment of its pathway.
The model names genes by KEGG entries, such as ksc:CD178_02331. These are probably homologs, not this organism's own genes.

1. Sulfate Adenylyltransferase, EC 2.7.7.4
   APS + PPi => Sulfate + ATP  (cytosol)
   Genes: ksc:CD178_02331 or gur:Gura_3828 or bob:GN304_01215 or gdj:Gdia_3126 or bvl:BF3285c1_0489 or cfm:BJL90_12025

2. Adenylylsulfate Kinase, EC 2.7.1.25
   ATP + APS <=> 3-phosphoadenylylsulfate + ADP + H+  (cytosol)
   Genes: ksc:CD178_02331 or gur:Gura_3828 or bob:GN304_01215 or gdj:Gdia_3126 or bvl:BF3285c1_0489 or cfm:BJL90_12025

3. Xmp:Pyrophosphate Phosphoribosyltransferase, EC 2.4.2.22, 2.4.2.8
   XAN + PRPP => PPi + H+ + XMP  (cytosol)
   Genes: pchi:PC41400_10305 or srat:FY406_02870

4. Gmp Synthetase, EC 6.3.4.1, 6.3.5.2
   XMP + ATP + NH3 => GMP + PPi + AMP + 3 H+  (cytosol)
   Genes: srat:FY406_09640 or srat:FY406_08605

5. 5'-AMP nucleotidase, EC 3.1.3.5
   H2O + GMP <=> Phosphate + Guanosine  (cytosol)
   Genes: paee:R70331_06225 or llm:llmg_0192 or spat:A0O21_05090 or bih:BIP78_1623

6. Guanylate Kinase, EC 2.7.4.8
   ATP + H+ + GMP <=> ADP + GDP  (cytosol)
   Genes: srat:FY406_05630

7. GMP synthase, EC 6.3.5.2
   H2O + ATP + L-Glutamine + XMP => PPi + AMP + L-Glutamate + 3 H+ + GMP  (cytosol)
   Genes: srat:FY406_09640 or srat:FY406_08605

8. Xanthosine 5'-Phosphate Phosphohydrolase, EC 3.1.3.5
   H2O + XMP => Phosphate + Xanthosine  (cytosol)
   Genes: paee:R70331_06225 or llm:llmg_0192 or spat:A0O21_05090 or bih:BIP78_1623

9. IMP dehydrogenase, EC 1.1.1.205
   H2O + NAD + IMP <=> NADH + H+ + XMP  (cytosol)
   Genes: alm:AO498_04495 or srat:FY406_02745 or acf:AciM339_0729

10. Diphosphate 5-Phospho-Alpha-D-Ribosyltransferase, EC 2.4.2.22, 2.4.2.7, 2.4.2.8
   Guanine + PRPP => PPi + H+ + GMP  (cytosol)
   Genes: pchi:PC41400_10305 or syf:Synpcc7942_2454 or srat:FY406_02870 or srat:FY406_10115

11. Deoxyguanosine:orthophosphate ribosyltransferase, EC 2.4.2.1, 2.4.2.4
   deoxyribose-1-phosphate + Guanine => Deoxyguanosine + Phosphate  (cytosol)
   Genes: srat:FY406_09650 or srat:FY406_09635

12. Deoxyinosine:orthophosphate ribosyltransferase, EC 2.4.2.1, 2.4.2.4
   HYXN + deoxyribose-1-phosphate => Deoxyinosine + Phosphate  (cytosol)
   Genes: srat:FY406_09650 or srat:FY406_09635

13. Deoxyadenosine Aminohydrolase, EC 3.5.4.4
   H2O + H+ + Deoxyadenosine <=> NH3 + Deoxyinosine  (cytosol)
   Genes: srat:FY406_07230

14. Adenylate Cyclase, Nucleus, EC 4.6.1.1
   ATP => cAMP + PPi + H+  (cytosol)
   Genes: lfs:HFV01_24045 or aba:Acid345_2395 or tig:THII_0542 or rga:RGR602_CH00817 or dfl:DFE_0830 or bof:FQV39_14950 or lbo:LBWT_16550 or len:LEP3755_10520

15. Adenosine 3',5'-Phosphate 5'-Nucleotidohydrolase, Nucleus, EC 3.1.4.17, 3.1.4.53
   H2O + cAMP => AMP + H+  (cytosol)
   Genes: fsy:FsymDg_3445

16. Guanylate Cyclase, Nucleus, EC 4.6.1.1, 4.6.1.2
   GTP => cGMP + PPi + H+  (cytosol)
   Genes: lfs:HFV01_24045 or aba:Acid345_2395 or tig:THII_0542 or rga:RGR602_CH00817 or dfl:DFE_0830 or bof:FQV39_14950 or lbo:LBWT_16550 or len:LEP3755_10520

17. Gtp Diphosphokinase, EC 2.7.6.5
   ATP + GTP <=> Guanosine 5'-triphosphate,3'-diphosphate + AMP + 2 H+  (cytosol)
   Genes: srat:FY406_02125 or srat:FY406_08295 or lai:LAC30SC_07970 or srat:FY406_08685

18. Guanosine-5'-Triphosphate,3'-Diphosphate Pyrophosphatase, EC 3.6.1.11, 3.6.1.40
   H2O + Guanosine 5'-triphosphate,3'-diphosphate => Phosphate + H+ + Guanosine 3',5'-bis(diphosphate)  (cytosol)
   Genes: tav:G4V39_10830

19. Guanosine-3',5'-bis(diphosphate) 3'-pyrophosphohydrolase, EC 3.1.7.2
   Guanosine 3',5'-bis(diphosphate) + H2O => PPi + GDP  (cytosol)
   Genes: srat:FY406_02125

20. 1-(5'-Phosphoribosyl)-5-Amino-4-Imidazolecarboxamide:Pyrophosphate Phosphoribosyltransferase, EC 2.4.2.7
   5-Amino-4-imidazolecarboxyamide + PRPP => AICAR + PPi + H+  (cytosol)
   Genes: syf:Synpcc7942_2454 or srat:FY406_10115

21. 6-N-(1,2-Dicarboxyethyl)Amp Amp-Lyase, EC 4.3.2.2
   SAICAR <=> Fumarate + AICAR  (cytosol)
   Genes: srat:FY406_03170

22. 6-N-(1,2-dicarboxyethyl)AMP AMP-lyase, EC 4.3.2.2
   Adenylosuccinate <=> AMP + Fumarate  (cytosol)
   Genes: srat:FY406_03170

23. 10-Formyltetrahydrofolate:5'-phosphoribosyl-5-amino-4-, EC 2.1.2.3
   10-Formyltetrahydrofolate + AICAR <=> FAICAR + Tetrahydrofolate  (cytosol)
   Genes: srat:FY406_03060

24. Phosphoribosylglycinamide Formyltransferase, EC 2.1.2.2
   10-Formyltetrahydrofolate + GAR <=> H+ + Tetrahydrofolate + N-Formyl-GAR  (cytosol)
   Genes: srat:FY406_03055

25. Phosphoribosylformylglycinamidine Synthase, EC 6.3.5.3
   H2O + ATP + L-Glutamine + N-Formyl-GAR => ADP + Phosphate + L-Glutamate + H+ + 5'-Phosphoribosylformylglycinamidine  (cytosol)
   Genes: srat:FY406_03040

26. Phosphoribosylformylglycinamidine Cyclo-Ligase, EC 6.3.3.1
   5'-Phosphoribosylformylglycinamidine + ATP <=> AIR + ADP + Phosphate + H+  (cytosol)
   Genes: bpro:PMF13cell1_05378 or erm:EYR00_11420 or clt:CM240_2724 or srat:FY406_03050

27. 5-Amino-1-(5-Phospho-D-Ribosyl)Imidazole:Carbon-Dioxide Ligase (Adp-Forming), EC 6.3.4.18
   ATP + H2CO3 + AIR => 5-phosphoribosyl-5-carboxyaminoimidazole + ADP + Phosphate + 2 H+  (cytosol)
   Genes: srat:FY406_03140

28. IMP 1,2-hydrolase (decyclizing), EC 2.1.2.3, 3.5.4.10
   FAICAR => H2O + IMP  (cytosol)
   Genes: srat:FY406_03060

29. 5'-AMP nucleotidase, EC 3.1.3.5, 3.1.3.99
   H2O + IMP <=> Phosphate + Inosine  (cytosol)
   Genes: paee:R70331_06225 or llm:llmg_0192 or spat:A0O21_05090 or bih:BIP78_1623

30. Adenosine Deaminase, EC 3.5.4.4
   H2O + H+ + Adenosine <=> NH3 + Inosine  (cytosol)
   Genes: srat:FY406_07230

31. ADENYLOSUCCINATE-SYNTHASE-RXN, EC 6.3.4.4
   GTP + L-Aspartate + IMP => Adenylosuccinate + Phosphate + GDP + 2 H+  (cytosol)
   Genes: srat:FY406_01900

32. 3.6.4.9-RXN, EC 3.6.1.15, 3.6.1.3, 3.6.1.5
   H2O + ATP => ADP + Phosphate + H+  (cytosol)
   Genes: saf:SULAZ_1426 or cmq:B840_02390 or bkw:BkAM31D_13225 or ccyn:CGC48_10385 or srat:FY406_05435

33. Adp-Ribose Pyrophosphatase, EC 3.6.1.-, 3.6.1.13, 3.6.1.21
   ADPribose + H2O => AMP + 2 H+ + ribose-5-phosphate  (cytosol)
   Genes: srat:FY406_06340 or bpb:bpr_I2873

34. Glutamine Ribosylpyrophosphate 5-Phosphate Amidotransferase, EC 2.4.2.14
   H2O + L-Glutamine + PRPP => 5-Phosphoribosylamine + PPi + L-Glutamate + H+  (cytosol)
   Genes: srat:FY406_03045

35. Phosphoribosylglycinamide Synthetase, EC 6.3.4.13
   ATP + Glycine + 5-Phosphoribosylamine => GAR + ADP + Phosphate + H+  (cytosol)
   Genes: srat:FY406_03130

36. GTP:pyruvate 2-O-phosphotransferase, EC 2.7.1.40
   GDP + Phosphoenolpyruvate + H+ <=> Pyruvate + GTP  (cytosol)
   Genes: srat:FY406_09410

37. dATP:pyruvate O2-phosphotransferase, EC 2.7.1.40
   Phosphoenolpyruvate + H+ + dGDP <=> Pyruvate + dGTP  (cytosol)
   Genes: srat:FY406_09410

38. dATP:pyruvate 2-O-phosphotransferase, EC 2.7.1.40
   Phosphoenolpyruvate + H+ + dADP <=> Pyruvate + dATP  (cytosol)
   Genes: srat:FY406_09410

39. 2'-Deoxyguanosine 5'-triphosphate diphosphohydrolase, EC 3.6.1.-, 3.6.1.19
   H2O + dGTP => dGMP + PPi + 2 H+  (cytosol)
   Genes: srat:FY406_05940 or ntr:B0W44_04475

40. 2'-Deoxyguanosine 5'-monophosphate phosphohydrolase, EC 3.1.3.5
   H2O + dGMP => Phosphate + Deoxyguanosine  (cytosol)
   Genes: paee:R70331_06225 or llm:llmg_0192 or spat:A0O21_05090 or bih:BIP78_1623

41. Dgmp Phosphotransferase, EC 2.7.4.12, 2.7.4.8
   ATP + H+ + dGMP <=> ADP + dGDP  (cytosol)
   Genes: srat:FY406_05630

42. 2'-Deoxyguanosine 5'-diphosphate:oxidized-thioredoxin, EC 1.17.4.1
   GDP + trdrd <=> H2O + dGDP + trdox  (cytosol)
   Genes: jpo:G7058_09485 or srat:FY406_00455 or srat:FY406_00460 or abi:Aboo_1160

43. 2'-Deoxyadenosine 5'-diphosphate:oxidized-thioredoxin, EC 1.17.4.1
   ADP + trdrd <=> H2O + dADP + trdox  (cytosol)
   Genes: jpo:G7058_09485 or srat:FY406_00455 or srat:FY406_00460 or abi:Aboo_1160

44. Atp:Damp Phosphotransferase, EC 2.7.4.11, 2.7.4.3
   ATP + H+ + dAMP <=> ADP + dADP  (cytosol)
   Genes: srat:FY406_03335

45. 2'-Deoxyinosine-5'-triphosphate pyrophosphohydrolase, EC 3.6.1.-, 3.6.1.19
   dITP + H2O => dIMP + PPi + 2 H+  (cytosol)
   Genes: srat:FY406_05940 or ntr:B0W44_04475

46. GTP diphosphohydrolase (diphosphate-forming), EC 3.6.1.19, 3.6.1.8
   H2O + GTP => PPi + 2 H+ + GMP  (cytosol)
   Genes: srat:FY406_05940 or ntr:B0W44_04475

47. Inosine 5'-triphosphate pyrophosphohydrolase, EC 3.6.1.-, 3.6.1.19, 3.6.1.8
   H2O + ITP => IMP + PPi + 2 H+  (cytosol)
   Genes: srat:FY406_05940 or ntr:B0W44_04475

48. 5'-Nucleotidase, EC 3.1.3.5
   H2O + AMP => Phosphate + Adenosine  (cytosol)
   Genes: paee:R70331_06225 or llm:llmg_0192 or spat:A0O21_05090 or bih:BIP78_1623

49. Purine Nucleoside Phosphorylase, EC 2.4.2.1
   Adenosine + Phosphate <=> Adenine + Ribose 1-phosphate  (cytosol)
   Genes: srat:FY406_09650 or srat:FY406_09635

50. Deoxyadenosine:orthophosphate ribosyltransferase, EC 2.4.2.1
   Adenine + deoxyribose-1-phosphate => Deoxyadenosine + Phosphate  (cytosol)
   Genes: srat:FY406_09650 or srat:FY406_09635

51. ATP:deoxyadenosine 5'-phosphotransferase, EC 2.7.1.76
   ATP + Deoxyadenosine <=> ADP + H+ + dAMP  (cytosol)
   Genes: lcr:LCRIS_01990

52. 2'-Deoxyadenosine 5'-monophosphate phosphohydrolase, EC 3.1.3.5
   dAMP + H2O => Phosphate + Deoxyadenosine  (cytosol)
   Genes: paee:R70331_06225 or llm:llmg_0192 or spat:A0O21_05090 or bih:BIP78_1623

53. ADENPRIBOSYLTRAN-RXN, EC 2.4.2.7, 2.4.2.8
   PRPP + Adenine => PPi + AMP + H+  (cytosol)
   Genes: syf:Synpcc7942_2454 or srat:FY406_02870 or srat:FY406_10115

54. Inosine:Phosphate Alpha-D-Ribosyltransferase, EC 2.4.2.1, 2.4.2.15
   HYXN + Ribose 1-phosphate => Inosine + Phosphate  (cytosol)
   Genes: srat:FY406_09650 or srat:FY406_09635

55. Xanthosine:Orthophosphate Ribosyltransferase, EC 2.4.2.-, 2.4.2.1
   XAN + Ribose 1-phosphate => Xanthosine + Phosphate  (cytosol)
   Genes: srat:FY406_09650 or srat:FY406_09635

56. Purine Nucleoside Phosphorylase, EC 2.4.2.1, 2.4.2.15
   Guanine + Ribose 1-phosphate => Guanosine + Phosphate  (cytosol)
   Genes: srat:FY406_09650 or srat:FY406_09635

57. Adenylokinase, EC 2.7.4.3
   ATP + AMP + H+ <=> 2 ADP  (cytosol)
   Genes: srat:FY406_03335

58. 5-carboxyamino-1-(5-phospho-D-ribosyl)imidazole carboxymutase, EC 5.4.99.18
   5'-Phosphoribosyl-4-carboxy-5-aminoimidazole => H+ + 5-phosphoribosyl-5-carboxyaminoimidazole  (cytosol)
   Genes: srat:FY406_03135

59. APS:ATP adenylyltransferase, EC 2.7.7.53
   ATP + APS => AppppA + Sulfate + H+  (cytosol)
   Genes: paeq:R50912_01205 or cef:CE0265

60. P1,P4-Bis(5'-Adenosyl)-Tetraphosphate Adenylohydrolase, EC 3.6.1.17, 3.6.1.61
   H2O + AppppA <=> ATP + AMP + H+  (cytosol)
   Genes: abi:Aboo_0905

61. ADP:ATP adenylyltransferase, EC 2.7.7.53
   ATP + ADP => Phosphate + H+ + AppppA  (cytosol)
   Genes: paeq:R50912_01205 or cef:CE0265

62. Hypoxanthine Phosphoribosyltransferase, EC 2.4.2.8
   PRPP + HYXN => PPi + H+ + IMP  (cytosol)
   Genes: srat:FY406_02870

63. Phosphoribosylaminoimidazole-Succinocarboxamide Synthetase, EC 6.3.2.6
   ATP + L-Aspartate + 5'-Phosphoribosyl-4-carboxy-5-aminoimidazole => ADP + Phosphate + 2 H+ + SAICAR  (cytosol)
   Genes: srat:FY406_03035

64. 2',3'-Cyclic GMP 3'-nucleotidohydrolase, EC 3.1.4.16
   2',3'-Cyclic GMP + H2O <=> Gp + H+  (cytosol)
   Genes: srat:FY406_00010 or spat:A0O21_05090

65. 3'-nucleotidase (GMP), EC 3.1.3.6
   H2O + Gp => Phosphate + Guanosine  (cytosol)
   Genes: srat:FY406_00010 or spat:A0O21_05090

66. 2',3'-Cyclic AMP 3'-nucleotidohydrolase, EC 3.1.4.16
   2',3'-Cyclic AMP + H2O <=> 3'-AMP + H+  (cytosol)
   Genes: srat:FY406_00010 or spat:A0O21_05090

67. 3'-Adenosine monophosphate phosphohydrolase, EC 3.1.3.6
   H2O + 3'-AMP => Phosphate + Adenosine  (cytosol)
   Genes: srat:FY406_00010 or spat:A0O21_05090

68. ATP:carbamate phosphotransferase, EC 2.7.2.2
   ADP + 2 H+ + Carbamoylphosphate => ATP + CO2 + NH3  (cytosol)
   Genes: srat:FY406_02370 or srat:FY406_01910

69. P1,P4-Bis(5'-nucleosyl)-tetraphosphate nucleotidohydrolase, EC 3.6.1.17
   XppppX + H2O => H+ + XMP + XTP  (cytosol)
   Genes: abi:Aboo_0905

70. XTP pyrophosphohydrolase, EC 3.6.1.-, 3.6.1.19, 3.6.1.66
   XTP + H2O => PPi + 2 H+ + XMP  (cytosol)
   Genes: srat:FY406_05940 or ntr:B0W44_04475

71. Bis(5'-Nucleosyl)-Tetraphosphatase (Asymmetrical), EC 3.6.1.17
   GppppG + H2O => GTP + H+ + GMP  (cytosol)
   Genes: abi:Aboo_0905